A KEGG organism pathway
Organism: Enterococcus faecalis 62 (Prokaryotes > Bacteria > Bacilli > Enterococcus)
Genes are placed on KEGG's reference pathway by orthology. The organism may not use every step.

Reactions:
- L-Aspartate => 4-Phospho-L-aspartate. ATP + L-Aspartate <=> ADP + 4-Phospho-L-aspartate (R00480, EC 2.7.2.4). Catalysed by aspartate kinase: EF62_0701.
- Pyruvate + L-Aspartate 4-semialdehyde => (2S,4S)-4-Hydroxy-2,3,4,5-tetrahydrodipicolinate. L-Aspartate 4-semialdehyde + Pyruvate <=> (2S,4S)-4-Hydroxy-2,3,4,5-tetrahydrodipicolinate + H2O (R10147, EC 4.3.3.7). Catalysed by 4-hydroxy-tetrahydrodipicolinate synthase: dapA (EF62_1629).
- (2S,4S)-4-Hydroxy-2,3,4,5-tetrahydrodipicolinate => 2,3,4,5-Tetrahydrodipicolinate. 2,3,4,5-Tetrahydrodipicolinate + NAD+ + H2O <=> (2S,4S)-4-Hydroxy-2,3,4,5-tetrahydrodipicolinate + NADH + H+ (R04198, EC 1.17.1.8). Catalysed by 4-hydroxy-tetrahydrodipicolinate reductase: dapB (EF62_1936).
- (2S,4S)-4-Hydroxy-2,3,4,5-tetrahydrodipicolinate => 2,3,4,5-Tetrahydrodipicolinate. 2,3,4,5-Tetrahydrodipicolinate + NADP+ + H2O <=> (2S,4S)-4-Hydroxy-2,3,4,5-tetrahydrodipicolinate + NADPH + H+ (R04199, EC 1.17.1.8). Catalysed by 4-hydroxy-tetrahydrodipicolinate reductase: dapB.

Other genes on the map:
- asd (EF62_1628): aspartate-semialdehyde dehydrogenase [K00133; EC 1.2.1.11]

This pathway is Monobactam biosynthesis - Enterococcus faecalis 62.
KEGG pathway efl00261
Class: Metabolism > Biosynthesis of other secondary metabolites
